A KEGG organism pathway
Organism: Staphylococcus aureus subsp. aureus JH9 (MRSA/VISA) (Prokaryotes > Bacteria > Bacilli > Staphylococcus)
Projected from a reference pathway through KEGG orthologs, so not all of it need apply to this organism.

## Genes
* SaurJH9_2654: LPXTG-motif cell wall anchor domain [K14192]
* SaurJH9_1189: LPXTG-motif cell wall anchor domain [K14193]
* SaurJH9_0584: LPXTG-motif cell wall anchor domain [K14194]
* SaurJH9_0585: LPXTG-motif cell wall anchor domain [K14194]
* SaurJH9_0586: LPXTG-motif cell wall anchor domain [K14194]
* SaurJH9_2521: LPXTG-motif cell wall anchor domain [K14195]
* SaurJH9_0098: LPXTG-motif cell wall anchor domain [K14196]
* SaurJH9_2444: Ig-binding B domain protein [K14197]
* SaurJH9_2002: kinase [K14198]
* SaurJH9_0213: hypothetical protein [K14199]
* SaurJH9_1216: hypothetical protein [K14199]
* SaurJH9_1999: hypothetical protein [K14199]
* SaurJH9_1215: hypothetical protein [K14200]
* SaurJH9_0812: LPXTG-motif cell wall anchor domain [K14201]
* SaurJH9_0450: Domain of unknown function DUF1954 [K23586]
* SaurJH9_2000: hypothetical protein [K14202]
* SaurJH9_1213: hypothetical protein [K14203]
* SaurJH9_0449: Domain of unknown function DUF1954 [K23587]
* SaurJH9_0456: Domain of unknown function DUF1954 [K23587]
* SaurJH9_0980: MAP domain protein [K14204]
* SaurJH9_1996: MAP domain protein [K14204]
* SaurJH9_0684: ABC transporter related [K19079]
* SaurJH9_0685: hypothetical protein [K19080]
* SaurJH9_0932: D-alanine-activating enzyme [K03367; EC 6.1.1.13]
* SaurJH9_0933: membrane bound O-acyl transferase, MBOAT family protein [K03739]
* SaurJH9_0934: D-alanyl carrier protein [K14188; EC 6.1.1.13]
* SaurJH9_0935: DltD, central domain protein [K03740]
* SaurJH9_1421: protein of unknown function DUF470 [K14205; EC 2.3.2.3]
* SaurJH9_2661: peptidase M4, thermolysin [K01401; EC 3.4.24.29]
* SaurJH9_1870: beta-channel forming cytolysin [K11038]
* SaurJH9_1871: beta-channel forming cytolysin [K11038]
* SaurJH9_2062: beta-channel forming cytolysin [K11038]
* SaurJH9_2063: Combined Leucocidin/ASH4 hemolysin [K11038]
* SaurJH9_2445: beta-channel forming cytolysin [K11038]
* SaurJH9_2446: beta-channel forming cytolysin [K11038]
* SaurJH9_2447: beta-channel forming cytolysin [K11038]
* SaurJH9_1659: toxin, OB-fold domain protein [K11040]
* SaurJH9_1878: toxin, beta-grasp domain protein [K11040]
* SaurJH9_1879: toxin, OB-fold domain protein [K11040]
* SaurJH9_1881: toxin, beta-grasp domain protein [K11040]
* SaurJH9_1882: toxin, beta-grasp domain protein [K11040]
* SaurJH9_1883: toxin, OB-fold domain protein [K11040]
* SaurJH9_1231: C4-dicarboxylate transporter/malic acid transport protein [K11041]

This pathway is Staphylococcus aureus infection - Staphylococcus aureus subsp. aureus JH9 (MRSA/VISA).
KEGG pathway saj05150
Class: Human Diseases > Infectious disease: bacterial
